Clostridium_difficile_BI1_SEED_model (emmamglass/reconstructor): Pentose and glucuronate interconversions
Organism: Clostridioides difficile BI1
7 reactions and 9 genes.
The model file names no subsystems; reactions are grouped by the subsystem or pathway that their identifiers have in BiGG, VMH, KEGG or MetaCyc, so a group may be only a fragment of its pathway.

1. L-ribulose-5-phosphate 4-epimerase (rxn04082_c0), EC 5.1.3.4
   L-ribulose-5-phosphate ⇌ D-Xylulose5-phosphate  (cytosol_0)
   Genes: fig|699034.5.peg.2275

2. ATP:D-xylulose 5-phosphotransferase (rxn01199_c0), EC 2.7.1.17
   ATP + D-Lyxulose ⇌ ADP + H+ + D-Xylulose5-phosphate  (cytosol_0)
   Genes: fig|699034.5.peg.3028

3. ATP:D-ribulose 5-phosphotransferase (rxn01114_c0), EC 2.7.1.16, 2.7.1.47
   ATP + D-Ribulose ⇌ ADP + H+ + D-Ribulose5-phosphate  (cytosol_0)
   Genes: fig|699034.5.peg.1627

4. L Arabinose aldose ketose isomerase (rxn01292_c0), EC 5.3.1.4
   L-Arabinose ⇌ L-Ribulose  (cytosol_0)
   Genes: fig|699034.5.peg.2496

5. D xylose aldose ketose isomerase (rxn01044_c0), EC 5.3.1.5
   Xylose ⇌ D-Lyxulose  (cytosol_0)
   Genes: fig|699034.5.peg.3027 or fig|699034.5.peg.3314

6. UTP:alpha-D-glucose-1-phosphate uridylyltransferase (rxn00213_c0), EC 2.7.7.9
   UTP + Glucose-1-phosphate ⇌ PPi + UDP-glucose  (cytosol_0)
   Genes: fig|699034.5.peg.3507 or fig|699034.5.peg.2722

7. UDP glucose NAD plus 6 oxidoreductase (rxn00211_c0), EC 1.1.1.22
   H2O + 2 NAD + UDP-glucose ⇌ 2 NADH + 3 H+ + UDPglucuronate  (cytosol_0)
   Genes: fig|699034.5.peg.2779